One subsystem of EMBL GEMs Aeromonas hydrophila subsp hydrophila ATCC 7966, a genome-scale metabolic model of Aeromonas hydrophila subsp hydrophila ATCC 7966: 3 reactions and 3 genes.
The model file names no subsystems; reactions are grouped by the subsystem or pathway that their identifiers have in BiGG, VMH, KEGG or MetaCyc, so a group may be only a fragment of its pathway.

1. Glycine C acetyltransferase  irreversible, EC 2.3.1.37
   L-2-Amino-3-oxobutanoate + CoA → Acetyl-CoA + Glycine  (cytosol)
   Genes: YP_858656.1

2. L-allo-Threonine Aldolase, EC 4.1.2.5
   L-Allo-threonine → Acetaldehyde + Glycine  (cytosol)
   Genes: YP_856330.1 or YP_857825.1

3. Threonine aldolase, EC 4.1.2.5
   L-Threonine → Acetaldehyde + Glycine  (cytosol)
   Genes: YP_856330.1 or YP_857825.1

Subsystem: Glycine, serine, alanine, and threonine metabolism